A KEGG organism pathway
Organism: Agarivorans sediminis (Prokaryotes > Bacteria > other Gammaproteobacteria > Agarivorans) (part 2 of 2)
Projected from a reference pathway through KEGG orthologs, so not all of it need apply to this organism.

## Further reactions
- 4-Aminobutanoate <=> Succinate semialdehyde. 4-Aminobutanoate + 2-Oxoglutarate <=> Succinate semialdehyde + L-Glutamate (R01648, EC 2.6.1.19). Catalysed by 4-aminobutyrate aminotransferase / (S)-3-amino-2-methylpropionate transaminase / 5-aminovalerate transaminase: gabT.
- L-Glutamate <=> L-Glutamyl-tRNA(Glu). tRNA(Glu) + L-Glutamate + ATP <=> L-Glutamyl-tRNA(Glu) + Diphosphate + AMP (R05578, EC 6.1.1.17). Catalysed by glutamyl-tRNA synthetase: gltX (M0C34_06135).
- L-Glutamyl-tRNA(Glu) <=> (S)-4-Amino-5-oxopentanoate. L-Glutamyl-tRNA(Glu) + NADPH + H+ <=> (S)-4-Amino-5-oxopentanoate + tRNA(Glu) + NADP+ (R04109, EC 1.2.1.70). Catalysed by glutamyl-tRNA reductase: hemA (M0C34_06525).
- (S)-4-Amino-5-oxopentanoate <=> 5-Aminolevulinate. 5-Aminolevulinate <=> (S)-4-Amino-5-oxopentanoate (R02272, EC 5.4.3.8). Catalysed by glutamate-1-semialdehyde 2,1-aminomutase: hemL (M0C34_02975).
- 5-Aminolevulinate <=> Porphobilinogen. 2 5-Aminolevulinate <=> Porphobilinogen + 2 H2O (R00036, EC 4.2.1.24). Catalysed by porphobilinogen synthase: hemB (M0C34_20230).
- Porphobilinogen <=> Hydroxymethylbilane. 4 Porphobilinogen + H2O <=> Hydroxymethylbilane + 4 Ammonia (R00084, EC 2.5.1.61). Catalysed by hydroxymethylbilane synthase: hemC (M0C34_20140).
- Hydroxymethylbilane <=> Uroporphyrinogen III. Hydroxymethylbilane <=> Uroporphyrinogen III + H2O (R03165, EC 4.2.1.75). Catalysed by uroporphyrinogen-III synthase: M0C34_20145.
- Uroporphyrinogen III <=> Precorrin 2. 2 S-Adenosyl-L-methionine + Uroporphyrinogen III <=> 2 S-Adenosyl-L-homocysteine + Precorrin 2 (R03194, EC 2.1.1.107). Catalysed by uroporphyrin-III C-methyltransferase / precorrin-2 dehydrogenase / sirohydrochlorin ferrochelatase: cobA (M0C34_01985); uroporphyrin-III C-methyltransferase: cobA (M0C34_00565); uroporphyrin-III C-methyltransferase: M0C34_20150.
- Precorrin 2 <=> Sirohydrochlorin. Precorrin 2 + NAD+ <=> Sirohydrochlorin + NADH + H+ (R03947, EC 1.3.1.76). Catalysed by uroporphyrin-III C-methyltransferase / precorrin-2 dehydrogenase / sirohydrochlorin ferrochelatase: cobA.
- Isocitrate <=> Glyoxylate. Isocitrate <=> Succinate + Glyoxylate (R00479, EC 4.1.3.1). Catalysed by isocitrate/methylisocitrate lyase: aceA.
- Isocitrate <=> 2-Oxoglutarate. Isocitrate + NAD+ <=> 2-Oxoglutarate + CO2 + NADH + H+ (R00709, EC 1.1.1.41). Catalysed by isocitrate dehydrogenase (NAD+): M0C34_13075.
- 3-Phospho-D-glycerate <=> 3-Phosphonooxypyruvate. 3-Phospho-D-glycerate + NAD+ <=> 3-Phosphonooxypyruvate + NADH + H+ (R01513, EC 1.1.1.95). Catalysed by D-3-phosphoglycerate dehydrogenase / 2-oxoglutarate reductase: serA (M0C34_03935), M0C34_15330.
- Glycerone phosphate <=> Methylglyoxal. Glycerone phosphate <=> Methylglyoxal + Orthophosphate (R01016, EC 4.2.3.3). Catalysed by methylglyoxal synthase: M0C34_03825.
- D-Ribose 5-phosphate <=> 5-Phospho-alpha-D-ribose 1-diphosphate. ATP + D-Ribose 5-phosphate <=> AMP + 5-Phospho-alpha-D-ribose 1-diphosphate (R01049, EC 2.7.6.1). Catalysed by ribose-phosphate pyrophosphokinase: M0C34_06510.
- Glutaconyl-1-CoA <=> Crotonoyl-CoA. Glutaconyl-1-CoA <=> Crotonoyl-CoA + CO2 (R03028, EC 1.3.8.6, 7.2.4.5). Catalysed by carboxybiotin decarboxylase: M0C34_14265.
- L-Serine <=> O-Acetyl-L-serine. L-Serine + Acetyl-CoA <=> O-Acetyl-L-serine + CoA (R00586, EC 2.3.1.30). Catalysed by serine O-acetyltransferase: cysE (M0C34_00890), M0C34_02695, M0C34_13790.
- Hydrogen sulfide + O-Acetyl-L-serine <=> Acetate + L-Cysteine. O-Acetyl-L-serine + Hydrogen sulfide <=> L-Cysteine + Acetate (R00897, EC 2.5.1.47). Catalysed by cysteine synthase: cysK (M0C34_06050).
- L-Serine <=> 5,10-Methylenetetrahydromethanopterin. L-Serine + 5,6,7,8-Tetrahydromethanopterin <=> 5,10-Methylenetetrahydromethanopterin + Glycine + H2O (R09099, EC 2.1.2.1). Catalysed by glycine hydroxymethyltransferase: M0C34_15190.
- 2-Phospho-D-glycerate <=> 3-Phospho-D-glycerate (R01518, EC 5.4.2.12). Catalysed by 2,3-bisphosphoglycerate-independent phosphoglycerate mutase: gpmM (M0C34_02075).
- alpha-D-Glucose 6-phosphate <=> beta-D-Fructose 6-phosphate (R02740, EC 5.3.1.9). Catalysed by glucose-6-phosphate isomerase: pgi.
- 4-Hydroxybenzoate <=> Phenol. 4-Hydroxybenzoate <=> Phenol + CO2 (R01238, EC 4.1.1.61). Catalysed by flavin prenyltransferase: M0C34_09455.
- S-(Hydroxymethyl)glutathione <=> S-Formylglutathione. S-(Hydroxymethyl)glutathione + NAD+ <=> S-Formylglutathione + NADH + H+ (R06983, EC 1.1.1.284). Catalysed by S-(hydroxymethyl)glutathione dehydrogenase / alcohol dehydrogenase: M0C34_19195.
- S-Formylglutathione <=> Formate. S-Formylglutathione + H2O <=> Formate + Glutathione (R00527, EC 3.1.2.12). Catalysed by S-formylglutathione hydrolase: fghA (M0C34_19200).
- Methylamine <=> N-Methyl-L-glutamate. Methylamine + L-Glutamate <=> Ammonia + N-Methyl-L-glutamate (R01586, EC 2.1.1.21). Catalysed by methylamine---glutamate N-methyltransferase subunit C: M0C34_01530.
- D-Gluconic acid <=> 6-Phospho-D-gluconate. ATP + D-Gluconic acid <=> ADP + 6-Phospho-D-gluconate (R01737, EC 2.7.1.12). Catalysed by gluconokinase: M0C34_15710.
- L-Aspartate 4-semialdehyde <=> (2S,4S)-4-Hydroxy-2,3,4,5-tetrahydrodipicolinate. L-Aspartate 4-semialdehyde + Pyruvate <=> (2S,4S)-4-Hydroxy-2,3,4,5-tetrahydrodipicolinate + H2O (R10147, EC 4.3.3.7). Catalysed by 4-hydroxy-tetrahydrodipicolinate synthase: dapA (M0C34_15560).
- 3-Hydroxypimeloyl-CoA <=> 3-Oxopimeloyl-CoA. 3-Hydroxypimeloyl-CoA + NAD+ <=> 3-Oxopimeloyl-CoA + NADH + H+ (R05305, EC 1.1.1.35). Catalysed by 3-hydroxyacyl-CoA dehydrogenase / enoyl-CoA hydratase / 3-hydroxybutyryl-CoA epimerase: fadJ; 3-hydroxyacyl-CoA dehydrogenase / enoyl-CoA hydratase / 3-hydroxybutyryl-CoA epimerase / enoyl-CoA isomerase: fadB.
- 3-Oxopimeloyl-CoA <=> Glutaryl-CoA. 3-Oxopimeloyl-CoA + CoA <=> Glutaryl-CoA + Acetyl-CoA (R05586, EC 2.3.1.16). Catalysed by acetyl-CoA acyltransferase: fadA, fadI.
- Xanthine <=> Urate. Xanthine + NAD+ + H2O <=> Urate + NADH + H+ (R02103, EC 1.17.1.4). Catalysed by xanthine dehydrogenase small subunit: xdhA (M0C34_12380); xanthine dehydrogenase large subunit: xdhB (M0C34_12385).
- 5-Hydroxyisourate <=> 5-Hydroxy-2-oxo-4-ureido-2,5-dihydro-1H-imidazole-5-carboxylate. 5-Hydroxyisourate + H2O <=> 5-Hydroxy-2-oxo-4-ureido-2,5-dihydro-1H-imidazole-5-carboxylate (R06601, EC 3.5.2.17). Catalysed by 5-hydroxyisourate hydrolase: uraH (M0C34_12400).
- 5-Hydroxy-2-oxo-4-ureido-2,5-dihydro-1H-imidazole-5-carboxylate <=> (S)-Allantoin. 5-Hydroxy-2-oxo-4-ureido-2,5-dihydro-1H-imidazole-5-carboxylate <=> (S)-Allantoin + CO2 (R06604, EC 4.1.1.97). Catalysed by 2-oxo-4-hydroxy-4-carboxy-5-ureidoimidazoline decarboxylase: uraD (M0C34_12395).
- (S)-Allantoin <=> Allantoate. (S)-Allantoin + H2O <=> Allantoate (R02425, EC 3.5.2.5). Catalysed by allantoinase: puuE (M0C34_12310).
- Allantoate <=> (S)-Ureidoglycolate + Urea. Allantoate + H2O <=> (S)-Ureidoglycolate + Urea (R02422, EC 3.5.3.4). Catalysed by allantoicase: alc (M0C34_13740).
- Urea <=> HCO3- + Ammonia. Urea + 2 H2O <=> HCO3- + 2 Ammonia (R13420, EC 3.5.1.5). Catalysed by urease subunit alpha: ureC (M0C34_19805); urease subunit beta: M0C34_19800; urease subunit gamma: ureA (M0C34_19795).
- Ammonia <=> L-Glutamine. ATP + L-Glutamate + Ammonia <=> ADP + Orthophosphate + L-Glutamine (R00253, EC 6.3.1.2). Catalysed by glutamine synthetase: glnA (M0C34_01165), M0C34_01495, M0C34_01500.
- (S)-Allantoin <=> (R)(-)-Allantoin (R03925, EC 5.1.99.3). Catalysed by allantoin racemase: M0C34_18620.
- 3'-Phosphoadenylyl sulfate <=> Adenylyl sulfate. 3'-Phosphoadenylyl sulfate + H2O <=> Adenylyl sulfate + Orthophosphate (R00508, EC 3.1.3.7). Catalysed by 3'(2'), 5'-bisphosphate nucleotidase: M0C34_13855, cysQ (M0C34_18765).
- O-Succinyl-L-homoserine + Hydrogen sulfide <=> L-Homocysteine + Succinate (R01288, EC 2.5.1.48). Catalysed by cystathionine gamma-synthase: metB (M0C34_18570).
- Nitrogen <=> Ammonia. 16 ATP + Nitrogen + 8 Reduced ferredoxin + 8 H+ + 16 H2O <=> 16 Orthophosphate + 16 ADP + 8 Oxidized ferredoxin + 2 Ammonia + Hydrogen (R05185, EC 1.18.6.1). Catalysed by nitrogenase molybdenum-iron protein alpha chain: nifD; nitrogenase iron protein NifH: nifH; nitrogenase molybdenum-iron protein beta chain: nifK.
- Thiosulfate <=> Sulfite. Thiosulfate + Cyanide ion <=> Sulfite + Thiocyanate (R01931, EC 2.8.1.1). Catalysed by thiosulfate sulfurtransferase: glpE (M0C34_18680); thiosulfate sulfurtransferase: M0C34_18060.
- D-Glucose 1-phosphate <=> UDP-glucose. UTP + D-Glucose 1-phosphate <=> Diphosphate + UDP-glucose (R00289, EC 2.7.7.9). Catalysed by UTP--glucose-1-phosphate uridylyltransferase: galU (M0C34_06775), galU (M0C34_12805).
- UDP-glucose <=> UDP-glucuronate. UDP-glucose + H2O + 2 NAD+ <=> UDP-glucuronate + 2 NADH + 2 H+ (R00286, EC 1.1.1.22). Catalysed by UDPglucose 6-dehydrogenase: M0C34_07430.
- O-Phospho-L-serine <=> L-Serine. O-Phospho-L-serine + H2O <=> L-Serine + Orthophosphate (R00582, EC 3.1.3.3). Catalysed by phosphoserine phosphatase: serB (M0C34_16715).
- (R)-Lactate <=> Pyruvate. (R)-Lactate + NAD+ <=> Pyruvate + NADH + H+ (R00704, EC 1.1.1.28). Catalysed by D-lactate dehydrogenase: M0C34_06695.
- Ethanol <=> Acetaldehyde. Ethanol + NAD+ <=> Acetaldehyde + NADH + H+ (R00754, EC 1.1.1.1). Catalysed by S-(hydroxymethyl)glutathione dehydrogenase / alcohol dehydrogenase: M0C34_19195; acetaldehyde dehydrogenase / alcohol dehydrogenase: adhE; alcohol dehydrogenase: fucO (M0C34_00580).
- D-Fructose 1-phosphate <=> Glycerone phosphate. D-Fructose 1-phosphate <=> Glycerone phosphate + D-Glyceraldehyde (R02568, EC 4.1.2.13). Catalysed by fructose-bisphosphate aldolase, class II: fbaA.
- alpha-D-Glucose <=> beta-D-Glucose (R01602, EC 5.1.3.3). Catalysed by aldose 1-epimerase: galM (M0C34_01560).
- beta-D-Glucose <=> beta-D-Glucose 6-phosphate. ATP + beta-D-Glucose <=> ADP + beta-D-Glucose 6-phosphate (R01600, EC 2.7.1.2). Catalysed by glucokinase: M0C34_10905.
- beta-D-Glucose <=> beta-D-Glucose 6-phosphate. Polyphosphate + beta-D-Glucose <=> Polyphosphate + beta-D-Glucose 6-phosphate (R02187, EC 2.7.1.63). Catalysed by polyphosphate glucokinase: M0C34_17755.
- alpha-D-Glucose <=> alpha-D-Glucose 6-phosphate. ATP + alpha-D-Glucose <=> ADP + alpha-D-Glucose 6-phosphate (R01786, EC 2.7.1.2). Catalysed by glucokinase: M0C34_10905.
- alpha-D-Glucose <=> alpha-D-Glucose 6-phosphate. Polyphosphate + alpha-D-Glucose <=> Polyphosphate + alpha-D-Glucose 6-phosphate (R02189, EC 2.7.1.63). Catalysed by polyphosphate glucokinase: M0C34_17755.
- D-Glucose 1-phosphate <=> alpha-D-Glucose 6-phosphate (R00959, EC 5.4.2.2). Catalysed by phosphoglucomutase: pgm (M0C34_09500).
- Butanal <=> Butanoyl-CoA. Butanal + CoA + NAD+ <=> Butanoyl-CoA + NADH + H+ (R01172, EC 1.2.1.10). Catalysed by acetaldehyde dehydrogenase / alcohol dehydrogenase: adhE.
- Butanoyl-CoA <=> Crotonoyl-CoA. Butanoyl-CoA + NAD+ <=> Crotonoyl-CoA + NADH + H+ (R01171, EC 1.3.1.44). Catalysed by enoyl-[acyl-carrier protein] reductase / trans-2-enoyl-CoA reductase (NAD+): M0C34_11910, M0C34_20355.
- Benzoyl phosphate <=> Benzoate. Benzoyl phosphate + H2O <=> Benzoate + Orthophosphate (R01421, EC 3.6.1.7). Catalysed by acylphosphatase: M0C34_09220.
- Pyridoxamine <=> Pyridoxal. Pyridoxamine + H2O + Oxygen <=> Pyridoxal + Ammonia + Hydrogen peroxide (R01710, EC 1.4.3.5). Catalysed by pyridoxamine 5'-phosphate oxidase: pdxH (M0C34_14170).
- Pyridoxine <=> Pyridoxal. Pyridoxine + Oxygen <=> Pyridoxal + Hydrogen peroxide (R01711, EC 1.4.3.5). Catalysed by pyridoxamine 5'-phosphate oxidase: pdxH.
- L-Homoserine <=> O-Phospho-L-homoserine. ATP + L-Homoserine <=> ADP + O-Phospho-L-homoserine (R01771, EC 2.7.1.39). Catalysed by homoserine kinase: thrB (M0C34_03870).
- O-Phospho-L-homoserine <=> L-Threonine. O-Phospho-L-homoserine + H2O <=> L-Threonine + Orthophosphate (R01466, EC 4.2.3.1). Catalysed by threonine synthase: thrC (M0C34_03875).
- L-Threonine <=> Glycine. L-Threonine <=> Glycine + Acetaldehyde (R00751, EC 4.1.2.48). Catalysed by threonine aldolase: ltaE (M0C34_14155).
- L-Homoserine <=> L-Aspartate 4-semialdehyde. L-Homoserine + NAD+ <=> L-Aspartate 4-semialdehyde + NADH + H+ (R01773, EC 1.1.1.3). Catalysed by bifunctional aspartokinase / homoserine dehydrogenase 1: thrA; bifunctional aspartokinase / homoserine dehydrogenase 2: M0C34_18565.
- L-Homoserine <=> L-Aspartate 4-semialdehyde. L-Homoserine + NADP+ <=> L-Aspartate 4-semialdehyde + NADPH + H+ (R01775, EC 1.1.1.3). Catalysed by bifunctional aspartokinase / homoserine dehydrogenase 1: thrA; bifunctional aspartokinase / homoserine dehydrogenase 2: M0C34_18565.
- L-Homoserine <=> O-Succinyl-L-homoserine. Succinyl-CoA + L-Homoserine <=> CoA + O-Succinyl-L-homoserine (R01777, EC 2.3.1.46). Catalysed by homoserine O-succinyltransferase/O-acetyltransferase: metA (M0C34_18400).
- L-Rhamnose <=> L-Rhamnulose (R02437, EC 5.3.1.14). Catalysed by L-rhamnose isomerase: rhaA (M0C34_00615).
- L-Rhamnulose <=> L-Rhamnulose 1-phosphate. ATP + L-Rhamnulose <=> ADP + L-Rhamnulose 1-phosphate (R03014, EC 2.7.1.5). Catalysed by rhamnulokinase: rhaB (M0C34_00620).
- L-Rhamnulose 1-phosphate <=> (S)-Lactaldehyde + Glycerone phosphate. L-Rhamnulose 1-phosphate <=> Glycerone phosphate + (S)-Lactaldehyde (R02263, EC 4.1.2.19). Catalysed by rhamnulose-1-phosphate aldolase: rhaD (M0C34_00585).
- Trimethylamine N-oxide <=> Trimethylamine. Trimethylamine + 2 Ferricytochrome c + H2O <=> Trimethylamine N-oxide + 2 Ferrocytochrome c + 2 H+ (R02560, EC 1.7.2.3). Catalysed by trimethylamine-N-oxide reductase (cytochrome c): torA (M0C34_19870).
- N-Succinyl-LL-2,6-diaminoheptanedioate <=> LL-2,6-Diaminoheptanedioate. N-Succinyl-LL-2,6-diaminoheptanedioate + H2O <=> Succinate + LL-2,6-Diaminoheptanedioate (R02734, EC 3.5.1.18). Catalysed by succinyl-diaminopimelate desuccinylase: dapE (M0C34_06025).
- LL-2,6-Diaminoheptanedioate <=> meso-2,6-Diaminoheptanedioate (R02735, EC 5.1.1.7). Catalysed by diaminopimelate epimerase: dapF (M0C34_20115).
- meso-2,6-Diaminoheptanedioate <=> L-Lysine. meso-2,6-Diaminoheptanedioate <=> L-Lysine + CO2 (R00451, EC 4.1.1.20). Catalysed by diaminopimelate decarboxylase: lysA (M0C34_20120).
- D-Fructose <=> D-Fructose 1-phosphate. Protein N(pi)-phospho-L-histidine + D-Fructose <=> Protein histidine + D-Fructose 1-phosphate (R03232, EC 2.7.1.202). Catalysed by fructose PTS system EIIBC or EIIC component: fruA (M0C34_11230).
- 2-Carboxy-2,5-dihydro-5-oxofuran-2-acetate <=> 2-Oxo-2,3-dihydrofuran-5-acetate. 2-Carboxy-2,5-dihydro-5-oxofuran-2-acetate <=> 2-Oxo-2,3-dihydrofuran-5-acetate + CO2 (R03470, EC 4.1.1.44). Catalysed by 4-carboxymuconolactone decarboxylase: M0C34_09065.
- 7-Methyl-3-oxo-6-octenoyl-CoA <=> 5-Methylhex-4-enoyl-CoA + Acetyl-CoA. 7-Methyl-3-oxo-6-octenoyl-CoA + CoA <=> 5-Methylhex-4-enoyl-CoA + Acetyl-CoA (R08091, EC 2.3.1.16). Catalysed by acetyl-CoA acyltransferase: fadA, fadI.
- (2E)-5-Methylhexa-2,4-dienoyl-CoA <=> 3-Hydroxy-5-methylhex-4-enoyl-CoA. (2E)-5-Methylhexa-2,4-dienoyl-CoA + H2O <=> 3-Hydroxy-5-methylhex-4-enoyl-CoA (R08093, EC 4.2.1.17). Catalysed by 3-hydroxyacyl-CoA dehydrogenase / enoyl-CoA hydratase / 3-hydroxybutyryl-CoA epimerase: fadJ; 3-hydroxyacyl-CoA dehydrogenase / enoyl-CoA hydratase / 3-hydroxybutyryl-CoA epimerase / enoyl-CoA isomerase: fadB.
- 3-Hydroxy-5-methylhex-4-enoyl-CoA <=> 5-Methyl-3-oxo-4-hexenoyl-CoA. 3-Hydroxy-5-methylhex-4-enoyl-CoA + NAD+ <=> 5-Methyl-3-oxo-4-hexenoyl-CoA + NADH + H+ (R08094, EC 1.1.1.35). Catalysed by 3-hydroxyacyl-CoA dehydrogenase / enoyl-CoA hydratase / 3-hydroxybutyryl-CoA epimerase: fadJ; 3-hydroxyacyl-CoA dehydrogenase / enoyl-CoA hydratase / 3-hydroxybutyryl-CoA epimerase / enoyl-CoA isomerase: fadB.
- 5-Methyl-3-oxo-4-hexenoyl-CoA <=> 3-Methylcrotonyl-CoA. 5-Methyl-3-oxo-4-hexenoyl-CoA + CoA <=> 3-Methylcrotonyl-CoA + Acetyl-CoA (R08095, EC 2.3.1.16). Catalysed by acetyl-CoA acyltransferase: fadA, fadI.
- O-Phospho-L-serine <=> 3-Phosphonooxypyruvate. O-Phospho-L-serine + 2-Oxoglutarate <=> 3-Phosphonooxypyruvate + L-Glutamate (R04173, EC 2.6.1.52). Catalysed by phosphoserine aminotransferase: serC (M0C34_06990), M0C34_15335.
- 2,3,4,5-Tetrahydrodipicolinate <=> (2S,4S)-4-Hydroxy-2,3,4,5-tetrahydrodipicolinate. 2,3,4,5-Tetrahydrodipicolinate + NAD+ + H2O <=> (2S,4S)-4-Hydroxy-2,3,4,5-tetrahydrodipicolinate + NADH + H+ (R04198, EC 1.17.1.8). Catalysed by 4-hydroxy-tetrahydrodipicolinate reductase: dapB (M0C34_05730).
- 2,3,4,5-Tetrahydrodipicolinate <=> (2S,4S)-4-Hydroxy-2,3,4,5-tetrahydrodipicolinate. 2,3,4,5-Tetrahydrodipicolinate + NADP+ + H2O <=> (2S,4S)-4-Hydroxy-2,3,4,5-tetrahydrodipicolinate + NADPH + H+ (R04199, EC 1.17.1.8). Catalysed by 4-hydroxy-tetrahydrodipicolinate reductase: dapB.
- Protoanemonin <=> cis-Acetylacrylate. Protoanemonin + H2O <=> cis-Acetylacrylate (R05510, EC 3.1.1.45). Catalysed by carboxymethylenebutenolidase: M0C34_11195.
- 2,3,4,5-Tetrahydrodipicolinate <=> N-Succinyl-2-L-amino-6-oxoheptanedioate. Succinyl-CoA + 2,3,4,5-Tetrahydrodipicolinate + H2O <=> CoA + N-Succinyl-2-L-amino-6-oxoheptanedioate (R04365, EC 2.3.1.117). Catalysed by 2,3,4,5-tetrahydropyridine-2,6-dicarboxylate N-succinyltransferase: dapD (M0C34_12975).
- N-Succinyl-LL-2,6-diaminoheptanedioate <=> N-Succinyl-2-L-amino-6-oxoheptanedioate. N-Succinyl-LL-2,6-diaminoheptanedioate + 2-Oxoglutarate <=> N-Succinyl-2-L-amino-6-oxoheptanedioate + L-Glutamate (R04475, EC 2.6.1.17). Catalysed by acetylornithine/N-succinyldiaminopimelate aminotransferase: M0C34_02490.
- cis-4-Carboxymethylenebut-2-en-4-olide <=> 2-Maleylacetate. cis-4-Carboxymethylenebut-2-en-4-olide + H2O <=> 2-Maleylacetate (R03893, EC 3.1.1.45). Catalysed by carboxymethylenebutenolidase: M0C34_11195.
- Chloroacetic acid <=> Glycolate. Chloroacetic acid + H2O <=> Glycolate + Hydrochloric acid (R05287, EC 3.8.1.2). Catalysed by 2-haloacid dehalogenase: M0C34_12350.
- trans-3-Chloro-2-propene-1-ol <=> trans-3-Chloroallyl aldehyde. trans-3-Chloro-2-propene-1-ol + NAD+ <=> trans-3-Chloroallyl aldehyde + NADH + H+ (R05233, EC 1.1.1.1). Catalysed by S-(hydroxymethyl)glutathione dehydrogenase / alcohol dehydrogenase: M0C34_19195; acetaldehyde dehydrogenase / alcohol dehydrogenase: adhE; alcohol dehydrogenase: fucO.
- cis-3-Chloro-2-propene-1-ol <=> cis-3-Chloroallyl aldehyde. cis-3-Chloro-2-propene-1-ol + NAD+ <=> cis-3-Chloroallyl aldehyde + NADH + H+ (R05234, EC 1.1.1.1). Catalysed by S-(hydroxymethyl)glutathione dehydrogenase / alcohol dehydrogenase: M0C34_19195; acetaldehyde dehydrogenase / alcohol dehydrogenase: adhE; alcohol dehydrogenase: fucO.
- Benzoylacetyl-CoA <=> Benzoyl-CoA. Benzoylacetyl-CoA + CoA <=> Benzoyl-CoA + Acetyl-CoA (R05506, EC 2.3.1.16). Catalysed by acetyl-CoA acyltransferase: fadA, fadI.
- cis-2-Chloro-4-carboxymethylenebut-2-en-1,4-olide <=> 2-Chloromaleylacetate. cis-2-Chloro-4-carboxymethylenebut-2-en-1,4-olide + H2O <=> 2-Chloromaleylacetate (R05511, EC 3.1.1.45). Catalysed by carboxymethylenebutenolidase: M0C34_11195.
- trans-4-Carboxymethylenebut-2-en-4-olide <=> 2-Maleylacetate. trans-4-Carboxymethylenebut-2-en-4-olide + H2O <=> 2-Maleylacetate (R06838, EC 3.1.1.45). Catalysed by carboxymethylenebutenolidase: M0C34_11195.
- Urea-1-carboxylate <=> CO2. Urea-1-carboxylate + H2O <=> 2 CO2 + 2 Ammonia (R00005, EC 3.5.1.54). Catalysed by allophanate hydrolase: atzF (M0C34_08630).
- 2,5-Dichloro-carboxymethylenebut-2-en-4-olide <=> 2,5-Dichloro-4-oxohex-2-enedioate. 2,5-Dichloro-carboxymethylenebut-2-en-4-olide + H2O <=> 2,5-Dichloro-4-oxohex-2-enedioate (R06835, EC 3.1.1.45). Catalysed by carboxymethylenebutenolidase: M0C34_11195.
- 1-Hydroxymethylnaphthalene <=> 1-Naphthaldehyde. 1-Hydroxymethylnaphthalene + NAD+ <=> 1-Naphthaldehyde + NADH + H+ (R06917, EC 1.1.1.1). Catalysed by S-(hydroxymethyl)glutathione dehydrogenase / alcohol dehydrogenase: M0C34_19195; acetaldehyde dehydrogenase / alcohol dehydrogenase: adhE; alcohol dehydrogenase: fucO.
- (2-Naphthyl)methanol <=> 2-Naphthaldehyde. (2-Naphthyl)methanol + NAD+ <=> 2-Naphthaldehyde + NADH + H+ (R06927, EC 1.1.1.1). Catalysed by S-(hydroxymethyl)glutathione dehydrogenase / alcohol dehydrogenase: M0C34_19195; acetaldehyde dehydrogenase / alcohol dehydrogenase: adhE; alcohol dehydrogenase: fucO.
- Trinitrotoluene <=> 4-Hydroxylamino-2,6-dinitrotoluene. Trinitrotoluene + 2 NADPH + 2 H+ <=> 4-Hydroxylamino-2,6-dinitrotoluene + 2 NADP+ + H2O (R08014, EC 1.-.-.-). Catalysed by N-ethylmaleimide reductase: M0C34_04300, M0C34_13770.
- Trinitrotoluene <=> 4-Hydroxylamino-2,6-dinitrotoluene. Trinitrotoluene + 2 NADH + 2 H+ <=> 4-Hydroxylamino-2,6-dinitrotoluene + 2 NAD+ + H2O (R08017, EC 1.-.-.-). Catalysed by N-ethylmaleimide reductase: M0C34_04300, M0C34_13770.
- Trinitrotoluene <=> 2-Hydroxylamino-4,6-dinitrotoluene. Trinitrotoluene + 2 NADH + 2 H+ <=> 2-Hydroxylamino-4,6-dinitrotoluene + 2 NAD+ + H2O (R08042, EC 1.-.-.-). Catalysed by N-ethylmaleimide reductase: M0C34_04300, M0C34_13770.
- 5-Fluoromuconolactone <=> 2-Maleylacetate. 5-Fluoromuconolactone + H2O <=> 2-Maleylacetate + Hydrofluoric acid (R08120, EC 3.1.1.45). Catalysed by carboxymethylenebutenolidase: M0C34_11195.
- 4-Fluoromuconolactone <=> 2-Maleylacetate. 4-Fluoromuconolactone + H2O <=> 2-Maleylacetate + Hydrofluoric acid (R08121, EC 3.1.1.45). Catalysed by carboxymethylenebutenolidase: M0C34_11195.
- 2,3,5-Trichlorodienelactone <=> 2,3,5-Trichloromaleylacetate. 2,3,5-Trichlorodienelactone + H2O <=> 2,3,5-Trichloromaleylacetate (R09136, EC 3.1.1.45). Catalysed by carboxymethylenebutenolidase: M0C34_11195.
- 3-Chloro-2-methyldienelactone <=> 3-Chloro-2-methylmaleylacetate. 3-Chloro-2-methyldienelactone + H2O <=> 3-Chloro-2-methylmaleylacetate (R09220, EC 3.1.1.45). Catalysed by carboxymethylenebutenolidase: M0C34_11195.
- 2-Chloro-5-methyl-cis-dienelactone <=> 2-Chloro-5-methylmaleylacetate. 2-Chloro-5-methyl-cis-dienelactone + H2O <=> 2-Chloro-5-methylmaleylacetate (R09222, EC 3.1.1.45). Catalysed by carboxymethylenebutenolidase: M0C34_11195.
- 3,24-Dioxocholest-4-en-26-oyl-CoA <=> 3-Oxochol-4-en-24-oyl-CoA. 3,24-Dioxocholest-4-en-26-oyl-CoA + CoA <=> 3-Oxochol-4-en-24-oyl-CoA + Propanoyl-CoA (R13467, EC 2.3.1.16). Catalysed by acetyl-CoA acyltransferase: fadA, fadI.
- 3,22-Dioxochol-4-en-24-oyl-CoA <=> 3-Oxopregnene-20-carboxyl-CoA. 3,22-Dioxochol-4-en-24-oyl-CoA + CoA <=> 3-Oxopregnene-20-carboxyl-CoA + Acetyl-CoA (R13471, EC 2.3.1.16). Catalysed by acetyl-CoA acyltransferase: fadA, fadI.
- 3-[(3aS,4S,5R,7aS)-5-Hydroxy-7a-methyl-1-oxooctahydro-1H-inden-4-yl]-3-oxopropanoyl-CoA <=> (3aS,4S,5R,7aS)-5-Hydroxy-7a-methyl-1-oxooctahydro-1H-indene-4-carboxyl-CoA + Acetyl-CoA. 3-[(3aS,4S,5R,7aS)-5-Hydroxy-7a-methyl-1-oxooctahydro-1H-inden-4-yl]-3-oxopropanoyl-CoA + CoA <=> (3aS,4S,5R,7aS)-5-Hydroxy-7a-methyl-1-oxooctahydro-1H-indene-4-carboxyl-CoA + Acetyl-CoA (R13479, EC 2.3.1.16). Catalysed by acetyl-CoA acyltransferase: fadA, fadI.
- 9-Carboxy-6-methyl-3,7-dioxononanoyl-CoA <=> 7-Carboxy-4-methyl-5-oxoheptanoyl-CoA. 9-Carboxy-6-methyl-3,7-dioxononanoyl-CoA + CoA <=> 7-Carboxy-4-methyl-5-oxoheptanoyl-CoA + Acetyl-CoA (R13483, EC 2.3.1.16). Catalysed by acetyl-CoA acyltransferase: fadA, fadI.
- Guanidine <=> Carboxyguanidine. ATP + Guanidine + HCO3- <=> ADP + Orthophosphate + Carboxyguanidine (R13626, EC 6.3.4.26). Catalysed by urea/guanidine carboxylase: uca (M0C34_08625).

## Other genes on the map
- torC (M0C34_19865): pentaheme c-type cytochrome TorC [K03532]
- torD (M0C34_19875): molecular chaperone TorD [K03533]
- fdx (M0C34_13185): ISC system 2Fe-2S type ferredoxin [K04755]
- M0C34_08985: cupin domain-containing protein [K26933; EC 4.2.99.25]
- M0C34_09025: cupin domain-containing protein [K26933; EC 4.2.99.25]

The pathway described above: Microbial metabolism in diverse environments - Agarivorans sediminis
KEGG pathway agz01120

## Modules complete in this genome
- Pentose phosphate pathway, non-oxidative phase, fructose-6P => ribose-5P (M00007)
- Assimilatory sulfate reduction, sulfate => H2S (M00176)
- Dissimilatory nitrate reduction, nitrate => ammonia (M00530)
- Phosphate acetyltransferase-acetate kinase pathway, acetyl-CoA => acetate (M00579)
- CAM (Crassulacean acid metabolism), dark (M00168)
- Nitrogen fixation, nitrogen => ammonia (M00175)
- Methylcitrate cycle (M00982)
